Organism: Bos taurus
Category: Metabolite Pathway / Metabolic
Propagated by homology from SMP0040057

Summary:
A triglyceride (TG, triacylglycerol, TAG, or triacylglyceride) is an ester derived from glycerol and three fatty acids. Triglycerides are the main constituents of body fat in humans and other animals, as well as vegetable fat. They are also present in the blood to enable the bidirectional transference of adipose fat and blood glucose from the liver, and are a major component of human skin oils. (Wikipedia) De novo biosynthesis of triglycerides is also known as the phosphatidic acid pathway, and it is mainly associated with the liver and adipose tissue. All membrane-localized enzymes are coloured dark green in the image. First, dihydroxyacetone phosphate (or glycerone phosphate) from glycolysis is used by the cytosolic enzyme glycerol-3-phosphate dehydrogenase [NAD(+)] to synthesize sn-glycerol 3-phosphate. Second, the mitochondrial outer membrane enzyme glycerol-3-phosphate acyltransferase esterifies an acyl-group to the sn-1 position of sn-glycerol 3-phosphate to form 1-acyl-sn-glycerol 3-phosphate (lysophosphatidic acid or LPA). The next three steps are localized to the endoplasmic reticulum membrane. The enzyme 1-acyl-sn-glycerol-3-phosphate acyltransferase converts LPA into phosphatidic acid (1,2-diacyl-sn-glycerol 3-phosphate) by esterifying an acyl-group to the sn-2 position of the glycerol backbone. Next, magnesium-dependent phosphatidate phosphatase catalyzes the conversion of phosphatidic acid into diacylglycerol. Last, the enzyme diacylglycerol O-acyltransferase synthesizes triacylglycerol from diacylglycerol and a fatty acyl-CoA.

Proteins:
Glycerol-3-phosphate dehydrogenase [NAD(+)], cytoplasmic (GPD1, Q5EA88)

Metabolites:
Anteisopentacosanoyl-CoA; Coenzyme A; DG(i-20:0/18:0/0:0); Dihydroxyacetone phosphate; Glycerol 3-phosphate; Hydrogen Ion; Isoeicosanoyl-CoA; LysoPA(i-20:0/0:0); NAD; NADH; PA(i-20:0/18:0); Phosphate; Stearoyl-CoA; TG(i-20:0/18:0/a-25:0); Water

Reactions among these elements:
1. Dihydroxyacetone phosphate + NADH => Glycerol 3-phosphate + NAD; catalysed by Glycerol-3-phosphate dehydrogenase [NAD(+)], cytoplasmic (GPD1)
2. Isoeicosanoyl-CoA + Glycerol 3-phosphate => Coenzyme A + LysoPA(i-20:0/0:0); catalysed by Glycerol-3-phosphate acyltransferase (GNPAT)
3. LysoPA(i-20:0/0:0) + Stearoyl-CoA => Coenzyme A + PA(i-20:0/18:0); catalysed by 1-Acyl-sn-glycerol-3-phosphate acyltransferase (AGPAT1)
4. PA(i-20:0/18:0) + Water => DG(i-20:0/18:0/0:0) + Phosphate; catalysed by Phosphatidate phosphatase
5. DG(i-20:0/18:0/0:0) + Anteisopentacosanoyl-CoA => TG(i-20:0/18:0/a-25:0) + Coenzyme A; catalysed by Diacylglycerol O-acyltransferase

References:
PMID 16305752, PMID 16276094, PMID 11860120, PMID 19393038, PMID 11827942, PMID 12077321

Pathway: De Novo Triacylglycerol Biosynthesis TG(i-20:0/18:0/a-25:0) (SMP0163872)